Pathway: O-Antigen repeat unit biosynthesis - Chryseobacterium sp. 3008163
KEGG pathway chrs00542
Organism: Chryseobacterium sp. 3008163 (Prokaryotes > Bacteria > Bacteroidota > Chryseobacterium)
The steps and any description are KEGG's general ones. This genome's genes are matched to them by orthology.
Only part of this genome's gene assignments is listed here.
Class: Metabolism > Glycan biosynthesis and metabolism

[Genes]
EAG08_13180: undecaprenyl/decaprenyl-phosphate alpha-N-acetylglucosaminyl 1-phosphate transferase [K02851; EC 2.7.8.33, 2.7.8.35]
